Path2Models BMID000000141304: Tropane, piperidine and pyridine alkaloid biosynthesis
Organism: Escherichia coli (strain K12 / DH10B)
5 reactions and 6 genes.
The model assigns no subsystems; reactions are grouped by the KEGG pathway of their KEGG reaction, so a group may be only a fragment of its pathway. Arrows are two-way because the pipeline did not curate directions.

1. L-lysine carboxy-lyase (cadaverine-forming) (MNXR3346_i), EC 4.1.1.18
   H(+) + L-lysinium(1+) ⇌ CO(2) + cadaverine  (intracellular)
   Genes: ECDH10B_0166 or ECDH10B_4324

2. primary-amine oxidase (MNXR16856_i), EC 1.4.3.21
   H(+) + H2O + dioxygen + cadaverine ⇌ H(+) + NH4(+) + hydrogen peroxide + 5-aminopentanal  (intracellular)
   Genes: ECDH10B_1511

3. primary-amine oxidase (MNXR3833_i), EC 1.4.3.21, 1.4.3.6
   H(+) + NH4(+) + 1-methylpyrrolinium + hydrogen peroxide ⇌ H(+) + N-methylputrescinium(2+) + dioxygen  (intracellular)
   Genes: ECDH10B_1511

4. L-Phenylalanine:2-oxoglutarate aminotransferase (MNXR32168_i), EC 2.6.1.1, 2.6.1.24, 2.6.1.42, 2.6.1.5, 2.6.1.57, 2.6.1.58, 2.6.1.60, 2.6.1.7, 2.6.1.9
   2-oxoglutarate + L-phenylalanine ⇌ keto-phenylpyruvate + L-glutamate  (intracellular)
   Genes: ECDH10B_4243 or ECDH10B_2169 or ECDH10B_0998

5. L-phenylalanine:pyruvate aminotransferase (MNXR8072_i), EC 2.6.1.58
   pyruvate + L-phenylalanine ⇌ keto-phenylpyruvate + L-alanine zwitterion  (intracellular)
   Genes: ECDH10B_0998 or ECDH10B_2169 or ECDH10B_4243

Genes: ECDH10B_0166, ECDH10B_4324, ECDH10B_4243, ECDH10B_2169, ECDH10B_0998, ECDH10B_1511